Citrate cycle (TCA cycle) in Ligilactobacillus acidipiscis
Subsystem of Lactobacillus acidipiscis strain DSM 15353 (Tjmoutinho/Lactobacillus), a genome-scale metabolic model of Ligilactobacillus acidipiscis. It holds 3 reactions and 2 genes.
The model file names no subsystems; reactions are grouped by the subsystem or pathway that their identifiers have in BiGG, VMH, KEGG or MetaCyc, so a group may be only a fragment of its pathway.

1. (S)-malate hydro-lyase (fumarate-forming), EC 4.2.1.2
   L-Malate <=> H2O + Fumarate  (cytosol)
   Genes: 89059_._3_._peg_._1682

2. 3-Carboxy-1-hydroxypropyl-ThPP:lipoamde, EC 1.2.4.2
   Lipoamide + 3-Carboxy-1-hydroxypropyl-ThPP <=> TPP + S-Succinyldihydrolipoamide  (cytosol)
   Genes: 89059_._3_._peg_._1905

3. 2-Oxoglutarate:Thiamin diphosphate 2-oxidoreductase(decarboxylating, EC 1.2.4.2
   2-Oxoglutarate + TPP + H+ => CO2 + 3-Carboxy-1-hydroxypropyl-ThPP  (cytosol)
   Genes: 89059_._3_._peg_._1905